One subsystem of Model Exported from COBRA Toolbox (hongzhonglu/yeast_GEM_multi_omics_analysis), a genome-scale metabolic model of Saccharomyces cerevisiae S288C: 119 reactions and 14 genes.

- 4-diphospho-1D-myo-inositol pentakisphosphate + H2O → H+ + myo-inositol hexakisphosphate + phosphate in the cytoplasm. 4PP-IP5 depyrophosphorylation to IP6, encoded by VIP1 or DDP1. model.S(601,56) curated (PR #222) | rxnDirection curated (PR #227)
- 5-diphospho-1D-myo-inositol pentakisphosphate + H2O → H+ + myo-inositol hexakisphosphate + phosphate in the cytoplasm. 5-diphosphoinositol-1,2,3,4,6-pentakisphosphate diphosphohydrolase, encoded by DDP1. model.S(601,65) curated (PR #222)
- 6-diphospho-1D-myo-inositol pentakisphosphate + H2O → H+ + myo-inositol hexakisphosphate + phosphate in the cytoplasm. 6PP-IP5 depyrophosphorylation to IP6, encoded by VIP1 or DDP1. model.S(601,75) curated (PR #222) | rxnDirection curated (PR #227)
- 5,6-bis(diphospho)-1D-myo-inositol tetrakisphosphate + 3 H2O → 3 H+ + myo-inositol 1,3,4,5,6-pentakisphosphate + 3 phosphate in the cytoplasm. diphosphoinositol-1,3,4,6-tetrakisphosphate diphosphohydrolase, encoded by DDP1. model.S(601,314) curated (PR #222)
- D-glucose 6-phosphate → 1D-myo-inositol 1-phosphate in the cytoplasm. myo-inositol-1-phosphate synthase, encoded by INO1.
- 1D-myo-inositol 1-phosphate + H2O → myo-inositol + phosphate in the cytoplasm. myo-inositol 1-phosphatase, encoded by INM2 or INM1.
- CDP-diacylglycerol (1-16:1, 2-16:1) + myo-inositol → 2 H+ + CMP + 1-phosphatidyl-1D-myo-inositol (1-16:1, 2-16:1) in the cytoplasm. PI synthase (1-16:1, 2-16:1), ER membrane, encoded by PIS1. model.S(1281,1147) curated (PR #222)
- H2O + 1-phosphatidyl-1D-myo-inositol 3-phosphate (1-16:0, 2-16:1) → 2 H+ + phosphate + 1-phosphatidyl-1D-myo-inositol (1-16:0, 2-16:1) in the cytoplasm. PI 3-P phosphatase (1-16:0, 2-16:1), ER membrane, encoded by SAC1. model.S(1281,1802) curated (PR #222)
- H2O + 1-phosphatidyl-1D-myo-inositol 3-phosphate (1-16:1, 2-16:1) → 2 H+ + phosphate + 1-phosphatidyl-1D-myo-inositol (1-16:1, 2-16:1) in the cytoplasm. PI 3-P phosphatase (1-16:1, 2-16:1), ER membrane, encoded by SAC1. model.S(1281,1803) curated (PR #222)
- H2O + 1-phosphatidyl-1D-myo-inositol 3-phosphate (1-18:0, 2-16:1) → 2 H+ + phosphate + 1-phosphatidyl-1D-myo-inositol (1-18:0, 2-16:1) in the cytoplasm. PI 3-P phosphatase (1-18:0, 2-16:1), ER membrane, encoded by SAC1. model.S(1281,1804) curated (PR #222)
- H2O + 1-phosphatidyl-1D-myo-inositol 3-phosphate (1-18:1, 2-16:1) → 2 H+ + phosphate + 1-phosphatidyl-1D-myo-inositol (1-18:1, 2-16:1) in the cytoplasm. PI 3-P phosphatase (1-18:1, 2-16:1), ER membrane, encoded by SAC1. model.S(1281,1805) curated (PR #222)
- H2O + 1-phosphatidyl-1D-myo-inositol 3-phosphate (1-16:0, 2-18:1) → 2 H+ + phosphate + 1-phosphatidyl-1D-myo-inositol (1-16:0, 2-18:1) in the cytoplasm. PI 3-P phosphatase (1-16:0, 2-18:1), ER membrane, encoded by SAC1. model.S(1281,1806) curated (PR #222)
- H2O + 1-phosphatidyl-1D-myo-inositol 3-phosphate (1-16:1, 2-18:1) → 2 H+ + phosphate + 1-phosphatidyl-1D-myo-inositol (1-16:1, 2-18:1) in the cytoplasm. PI 3-P phosphatase (1-16:1, 2-18:1), ER membrane, encoded by SAC1. model.S(1281,1807) curated (PR #222)
- H2O + 1-phosphatidyl-1D-myo-inositol 3-phosphate (1-18:0, 2-18:1) → 2 H+ + phosphate + 1-phosphatidyl-1D-myo-inositol (1-18:0, 2-18:1) in the cytoplasm. PI 3-P phosphatase (1-18:0, 2-18:1), ER membrane, encoded by SAC1. model.S(1281,1808) curated (PR #222)
- H2O + 1-phosphatidyl-1D-myo-inositol 3-phosphate (1-18:1, 2-18:1) → 2 H+ + phosphate + 1-phosphatidyl-1D-myo-inositol (1-18:1, 2-18:1) in the cytoplasm. PI 3-P phosphatase (1-18:1, 2-18:1), ER membrane, encoded by SAC1. model.S(1281,1809) curated (PR #222)
- H2O + 1-phosphatidyl-1D-myo-inositol 3-phosphate (1-16:0, 2-16:1) → phosphate + 2 H+ + 1-phosphatidyl-1D-myo-inositol (1-16:0, 2-16:1) in the cytoplasm. PI 3-P phosphatase (1-16:0, 2-16:1), Golgi membrane, encoded by SAC1. model.S(1640,1810) curated (PR #222)
- H2O + 1-phosphatidyl-1D-myo-inositol 3-phosphate (1-16:1, 2-16:1) → phosphate + 2 H+ + 1-phosphatidyl-1D-myo-inositol (1-16:1, 2-16:1) in the cytoplasm. PI 3-P phosphatase (1-16:1, 2-16:1), Golgi membrane, encoded by SAC1. model.S(1640,1811) curated (PR #222)
- H2O + 1-phosphatidyl-1D-myo-inositol 3-phosphate (1-18:0, 2-16:1) → phosphate + 2 H+ + 1-phosphatidyl-1D-myo-inositol (1-18:0, 2-16:1) in the cytoplasm. PI 3-P phosphatase (1-18:0, 2-16:1), Golgi membrane, encoded by SAC1. model.S(1640,1812) curated (PR #222)
- H2O + 1-phosphatidyl-1D-myo-inositol 3-phosphate (1-18:1, 2-16:1) → phosphate + 2 H+ + 1-phosphatidyl-1D-myo-inositol (1-18:1, 2-16:1) in the cytoplasm. PI 3-P phosphatase (1-18:1, 2-16:1), Golgi membrane, encoded by SAC1. model.S(1640,1813) curated (PR #222)
- H2O + 1-phosphatidyl-1D-myo-inositol 3-phosphate (1-16:0, 2-18:1) → phosphate + 2 H+ + 1-phosphatidyl-1D-myo-inositol (1-16:0, 2-18:1) in the cytoplasm. PI 3-P phosphatase (1-16:0, 2-18:1), Golgi membrane, encoded by SAC1. model.S(1640,1814) curated (PR #222)
- H2O + 1-phosphatidyl-1D-myo-inositol 3-phosphate (1-16:1, 2-18:1) → phosphate + 2 H+ + 1-phosphatidyl-1D-myo-inositol (1-16:1, 2-18:1) in the cytoplasm. PI 3-P phosphatase (1-16:1, 2-18:1), Golgi membrane, encoded by SAC1. model.S(1640,1815) curated (PR #222)
- H2O + 1-phosphatidyl-1D-myo-inositol 3-phosphate (1-18:0, 2-18:1) → phosphate + 2 H+ + 1-phosphatidyl-1D-myo-inositol (1-18:0, 2-18:1) in the cytoplasm. PI 3-P phosphatase (1-18:0, 2-18:1), Golgi membrane, encoded by SAC1. model.S(1640,1816) curated (PR #222)
- H2O + 1-phosphatidyl-1D-myo-inositol 3-phosphate (1-18:1, 2-18:1) → phosphate + 2 H+ + 1-phosphatidyl-1D-myo-inositol (1-18:1, 2-18:1) in the cytoplasm. PI 3-P phosphatase (1-18:1, 2-18:1), Golgi membrane, encoded by SAC1. model.S(1640,1817) curated (PR #222)
- H2O + 1-phosphatidyl-1D-myo-inositol 4-phosphate (1-16:0, 2-16:1) → phosphate + 2 H+ + 1-phosphatidyl-1D-myo-inositol (1-16:0, 2-16:1) in the cytoplasm. PI 4-P phosphatase (1-16:0, 2-16:1), Golgi membrane, encoded by SAC1. model.S(1640,1842) curated (PR #222)
- H2O + 1-phosphatidyl-1D-myo-inositol 4-phosphate (1-16:1, 2-16:1) → phosphate + 2 H+ + 1-phosphatidyl-1D-myo-inositol (1-16:1, 2-16:1) in the cytoplasm. PI 4-P phosphatase (1-16:1, 2-16:1), Golgi membrane, encoded by SAC1. model.S(1640,1843) curated (PR #222)
- H2O + 1-phosphatidyl-1D-myo-inositol 4-phosphate (1-18:0, 2-16:1) → phosphate + 2 H+ + 1-phosphatidyl-1D-myo-inositol (1-18:0, 2-16:1) in the cytoplasm. PI 4-P phosphatase (1-18:0, 2-16:1), Golgi membrane, encoded by SAC1. model.S(1640,1844) curated (PR #222)
- H2O + 1-phosphatidyl-1D-myo-inositol 4-phosphate (1-18:1, 2-16:1) → phosphate + 2 H+ + 1-phosphatidyl-1D-myo-inositol (1-18:1, 2-16:1) in the cytoplasm. PI 4-P phosphatase (1-18:1, 2-16:1), Golgi membrane, encoded by SAC1. model.S(1640,1845) curated (PR #222)
- H2O + 1-phosphatidyl-1D-myo-inositol 4-phosphate (1-16:0, 2-18:1) → phosphate + 2 H+ + 1-phosphatidyl-1D-myo-inositol (1-16:0, 2-18:1) in the cytoplasm. PI 4-P phosphatase (1-16:0, 2-18:1), Golgi membrane, encoded by SAC1. model.S(1640,1846) curated (PR #222)
- H2O + 1-phosphatidyl-1D-myo-inositol 4-phosphate (1-16:1, 2-18:1) → phosphate + 2 H+ + 1-phosphatidyl-1D-myo-inositol (1-16:1, 2-18:1) in the cytoplasm. PI 4-P phosphatase (1-16:1, 2-18:1), Golgi membrane, encoded by SAC1. model.S(1640,1847) curated (PR #222)
- H2O + 1-phosphatidyl-1D-myo-inositol 4-phosphate (1-18:0, 2-18:1) → phosphate + 2 H+ + 1-phosphatidyl-1D-myo-inositol (1-18:0, 2-18:1) in the cytoplasm. PI 4-P phosphatase (1-18:0, 2-18:1), Golgi membrane, encoded by SAC1. model.S(1640,1848) curated (PR #222)
- H2O + 1-phosphatidyl-1D-myo-inositol 4-phosphate (1-18:1, 2-18:1) → phosphate + 2 H+ + 1-phosphatidyl-1D-myo-inositol (1-18:1, 2-18:1) in the cytoplasm. PI 4-P phosphatase (1-18:1, 2-18:1), Golgi membrane, encoded by SAC1. model.S(1640,1849) curated (PR #222)
- H2O + 1-phosphatidyl-1D-myo-inositol 3,5-bisphosphate (1-16:0, 2-16:1) → 2 H+ + 1-phosphatidyl-1D-myo-inositol 3-phosphate (1-16:0, 2-16:1) + phosphate in the cytoplasm. PI 3,5-P2 phosphatase (1-16:0, 2-16:1), cell envelope, encoded by INP52 or INP53. model.S(600,1850) curated (PR #222)
- H2O + 1-phosphatidyl-1D-myo-inositol 3-phosphate (1-16:0, 2-16:1) → 2 H+ + 1-phosphatidyl-1D-myo-inositol (1-16:0, 2-16:1) + phosphate in the cytoplasm. PI 3-P phosphatase (1-16:0, 2-16:1), cell envelope, encoded by INP52 or INP53. model.S(600,1786) curated (PR #222)
- H+ + ATP + 1-phosphatidyl-1D-myo-inositol (1-16:0, 2-16:1) → ADP + 1-phosphatidyl-1D-myo-inositol 4-phosphate (1-16:0, 2-16:1) in the cytoplasm. phosphatidylinositol 4-kinase (1-16:0, 2-16:1), cell envelope, encoded by LSB6 or STT4. model.S(600,1504) curated (PR #222)
- 1-phosphatidyl-1D-myo-inositol 4-phosphate (1-16:0, 2-16:1) + H2O → 2 H+ + 1-phosphatidyl-1D-myo-inositol (1-16:0, 2-16:1) + phosphate in the cytoplasm. PI 4-P phosphatase (1-16:0, 2-16:1), cell envelope, encoded by INP52 or INP53. model.S(600,1818) curated (PR #222)
- H2O + 1-phosphatidyl-1D-myo-inositol 3,5-bisphosphate (1-16:1, 2-16:1) → 2 H+ + phosphate + 1-phosphatidyl-1D-myo-inositol 3-phosphate (1-16:1, 2-16:1) in the cytoplasm. PI 3,5-P2 phosphatase (1-16:1, 2-16:1), cell envelope, encoded by INP52 or INP53. model.S(600,1851) curated (PR #222)
- H2O + 1-phosphatidyl-1D-myo-inositol 3-phosphate (1-16:1, 2-16:1) → 2 H+ + 1-phosphatidyl-1D-myo-inositol (1-16:1, 2-16:1) + phosphate in the cytoplasm. PI 3-P phosphatase (1-16:1, 2-16:1), cell envelope, encoded by INP52 or INP53. model.S(600,1787) curated (PR #222)
- H+ + ATP + 1-phosphatidyl-1D-myo-inositol (1-16:1, 2-16:1) → ADP + 1-phosphatidyl-1D-myo-inositol 4-phosphate (1-16:1, 2-16:1) in the cytoplasm. phosphatidylinositol 4-kinase (1-16:1, 2-16:1), cell envelope, encoded by LSB6 or STT4. model.S(600,1505) curated (PR #222)
- 1-phosphatidyl-1D-myo-inositol 4-phosphate (1-16:1, 2-16:1) + H2O → 2 H+ + 1-phosphatidyl-1D-myo-inositol (1-16:1, 2-16:1) + phosphate in the cytoplasm. PI 4-P phosphatase (1-16:1, 2-16:1), cell envelope, encoded by INP52 or INP53. model.S(600,1819) curated (PR #222)
- H2O + 1-phosphatidyl-1D-myo-inositol 3,5-bisphosphate (1-18:0, 2-16:1) → 2 H+ + phosphate + 1-phosphatidyl-1D-myo-inositol 3-phosphate (1-18:0, 2-16:1) in the cytoplasm. PI 3,5-P2 phosphatase (1-18:0, 2-16:1), cell envelope, encoded by INP52 or INP53. model.S(600,1852) curated (PR #222)
- H2O + 1-phosphatidyl-1D-myo-inositol 3-phosphate (1-18:0, 2-16:1) → 2 H+ + 1-phosphatidyl-1D-myo-inositol (1-18:0, 2-16:1) + phosphate in the cytoplasm. PI 3-P phosphatase (1-18:0, 2-16:1), cell envelope, encoded by INP52 or INP53. model.S(600,1788) curated (PR #222)
- H+ + ATP + 1-phosphatidyl-1D-myo-inositol (1-18:0, 2-16:1) → ADP + 1-phosphatidyl-1D-myo-inositol 4-phosphate (1-18:0, 2-16:1) in the cytoplasm. phosphatidylinositol 4-kinase (1-18:0, 2-16:1), cell envelope, encoded by LSB6 or STT4. model.S(600,1506) curated (PR #222)
- 1-phosphatidyl-1D-myo-inositol 4-phosphate (1-18:0, 2-16:1) + H2O → 2 H+ + 1-phosphatidyl-1D-myo-inositol (1-18:0, 2-16:1) + phosphate in the cytoplasm. PI 4-P phosphatase (1-18:0, 2-16:1), cell envelope, encoded by INP52 or INP53. model.S(600,1820) curated (PR #222)
- H2O + 1-phosphatidyl-1D-myo-inositol 3,5-bisphosphate (1-18:1, 2-16:1) → 2 H+ + phosphate + 1-phosphatidyl-1D-myo-inositol 3-phosphate (1-18:1, 2-16:1) in the cytoplasm. PI 3,5-P2 phosphatase (1-18:1, 2-16:1), cell envelope, encoded by INP52 or INP53. model.S(600,1853) curated (PR #222)
- H2O + 1-phosphatidyl-1D-myo-inositol 3-phosphate (1-18:1, 2-16:1) → 2 H+ + 1-phosphatidyl-1D-myo-inositol (1-18:1, 2-16:1) + phosphate in the cytoplasm. PI 3-P phosphatase (1-18:1, 2-16:1), cell envelope, encoded by INP52 or INP53. model.S(600,1789) curated (PR #222)
- H+ + ATP + 1-phosphatidyl-1D-myo-inositol (1-18:1, 2-16:1) → ADP + 1-phosphatidyl-1D-myo-inositol 4-phosphate (1-18:1, 2-16:1) in the cytoplasm. phosphatidylinositol 4-kinase (1-18:1, 2-16:1), cell envelope, encoded by LSB6 or STT4. model.S(600,1507) curated (PR #222)
- 1-phosphatidyl-1D-myo-inositol 4-phosphate (1-18:1, 2-16:1) + H2O → 2 H+ + 1-phosphatidyl-1D-myo-inositol (1-18:1, 2-16:1) + phosphate in the cytoplasm. PI 4-P phosphatase (1-18:1, 2-16:1), cell envelope, encoded by INP52 or INP53. model.S(600,1821) curated (PR #222)
- H2O + 1-phosphatidyl-1D-myo-inositol 3,5-bisphosphate (1-16:0, 2-18:1) → 2 H+ + phosphate + 1-phosphatidyl-1D-myo-inositol 3-phosphate (1-16:0, 2-18:1) in the cytoplasm. PI 3,5-P2 phosphatase (1-16:0, 2-18:1), cell envelope, encoded by INP52 or INP53. model.S(600,1854) curated (PR #222)
- H2O + 1-phosphatidyl-1D-myo-inositol 3-phosphate (1-16:0, 2-18:1) → 2 H+ + 1-phosphatidyl-1D-myo-inositol (1-16:0, 2-18:1) + phosphate in the cytoplasm. PI 3-P phosphatase (1-16:0, 2-18:1), cell envelope, encoded by INP52 or INP53. model.S(600,1790) curated (PR #222)
- H+ + ATP + 1-phosphatidyl-1D-myo-inositol (1-16:0, 2-18:1) → ADP + 1-phosphatidyl-1D-myo-inositol 4-phosphate (1-16:0, 2-18:1) in the cytoplasm. phosphatidylinositol 4-kinase (1-16:0, 2-18:1), cell envelope, encoded by LSB6 or STT4. model.S(600,1508) curated (PR #222)
- 1-phosphatidyl-1D-myo-inositol 4-phosphate (1-16:0, 2-18:1) + H2O → 2 H+ + 1-phosphatidyl-1D-myo-inositol (1-16:0, 2-18:1) + phosphate in the cytoplasm. PI 4-P phosphatase (1-16:0, 2-18:1), cell envelope, encoded by INP52 or INP53. model.S(600,1822) curated (PR #222)
- H2O + 1-phosphatidyl-1D-myo-inositol 3,5-bisphosphate (1-16:1, 2-18:1) → 2 H+ + phosphate + 1-phosphatidyl-1D-myo-inositol 3-phosphate (1-16:1, 2-18:1) in the cytoplasm. PI 3,5-P2 phosphatase (1-16:1, 2-18:1), cell envelope, encoded by INP52 or INP53. model.S(600,1855) curated (PR #222)
- H2O + 1-phosphatidyl-1D-myo-inositol 3-phosphate (1-16:1, 2-18:1) → 2 H+ + 1-phosphatidyl-1D-myo-inositol (1-16:1, 2-18:1) + phosphate in the cytoplasm. PI 3-P phosphatase (1-16:1, 2-18:1), cell envelope, encoded by INP52 or INP53. model.S(600,1791) curated (PR #222)
- H+ + ATP + 1-phosphatidyl-1D-myo-inositol (1-16:1, 2-18:1) → ADP + 1-phosphatidyl-1D-myo-inositol 4-phosphate (1-16:1, 2-18:1) in the cytoplasm. phosphatidylinositol 4-kinase (1-16:1, 2-18:1), cell envelope, encoded by LSB6 or STT4. model.S(600,1509) curated (PR #222)
- 1-phosphatidyl-1D-myo-inositol 4-phosphate (1-16:1, 2-18:1) + H2O → 2 H+ + 1-phosphatidyl-1D-myo-inositol (1-16:1, 2-18:1) + phosphate in the cytoplasm. PI 4-P phosphatase (1-16:1, 2-18:1), cell envelope, encoded by INP52 or INP53. model.S(600,1823) curated (PR #222)
- H2O + 1-phosphatidyl-1D-myo-inositol 3,5-bisphosphate (1-18:0, 2-18:1) → 2 H+ + phosphate + 1-phosphatidyl-1D-myo-inositol 3-phosphate (1-18:0, 2-18:1) in the cytoplasm. PI 3,5-P2 phosphatase (1-18:0, 2-18:1), cell envelope, encoded by INP52 or INP53. model.S(600,1856) curated (PR #222)
- H2O + 1-phosphatidyl-1D-myo-inositol 3-phosphate (1-18:0, 2-18:1) → 2 H+ + 1-phosphatidyl-1D-myo-inositol (1-18:0, 2-18:1) + phosphate in the cytoplasm. PI 3-P phosphatase (1-18:0, 2-18:1), cell envelope, encoded by INP52 or INP53. model.S(600,1792) curated (PR #222)
- H+ + ATP + 1-phosphatidyl-1D-myo-inositol (1-18:0, 2-18:1) → ADP + 1-phosphatidyl-1D-myo-inositol 4-phosphate (1-18:0, 2-18:1) in the cytoplasm. phosphatidylinositol 4-kinase (1-18:0, 2-18:1), cell envelope, encoded by LSB6 or STT4. model.S(600,1510) curated (PR #222)
- 1-phosphatidyl-1D-myo-inositol 4-phosphate (1-18:0, 2-18:1) + H2O → 2 H+ + 1-phosphatidyl-1D-myo-inositol (1-18:0, 2-18:1) + phosphate in the cytoplasm. PI 4-P phosphatase (1-18:0, 2-18:1), cell envelope, encoded by INP52 or INP53. model.S(600,1824) curated (PR #222)
- H2O + 1-phosphatidyl-1D-myo-inositol 3,5-bisphosphate (1-18:1, 2-18:1) → 2 H+ + phosphate + 1-phosphatidyl-1D-myo-inositol 3-phosphate (1-18:1, 2-18:1) in the cytoplasm. PI 3,5-P2 phosphatase (1-18:1, 2-18:1), cell envelope, encoded by INP52 or INP53. model.S(600,1857) curated (PR #222)
- H2O + 1-phosphatidyl-1D-myo-inositol 3-phosphate (1-18:1, 2-18:1) → 2 H+ + 1-phosphatidyl-1D-myo-inositol (1-18:1, 2-18:1) + phosphate in the cytoplasm. PI 3-P phosphatase (1-18:1, 2-18:1), cell envelope, encoded by INP52 or INP53. model.S(600,1793) curated (PR #222)
- H+ + ATP + 1-phosphatidyl-1D-myo-inositol (1-18:1, 2-18:1) → ADP + 1-phosphatidyl-1D-myo-inositol 4-phosphate (1-18:1, 2-18:1) in the cytoplasm. phosphatidylinositol 4-kinase (1-18:1, 2-18:1), cell envelope, encoded by LSB6 or STT4. model.S(600,1511) curated (PR #222)
- 1-phosphatidyl-1D-myo-inositol 4-phosphate (1-18:1, 2-18:1) + H2O → 2 H+ + 1-phosphatidyl-1D-myo-inositol (1-18:1, 2-18:1) + phosphate in the cytoplasm. PI 4-P phosphatase (1-18:1, 2-18:1), cell envelope, encoded by INP52 or INP53. model.S(600,1825) curated (PR #222)
- H2O + 1-phosphatidyl-1D-myo-inositol 3,5-bisphosphate (1-16:0, 2-16:1) → 2 H+ + phosphate + 1-phosphatidyl-1D-myo-inositol 3-phosphate (1-16:0, 2-16:1) in the cytoplasm. PI 3,5-P2 phosphatase (1-16:0, 2-16:1), cytoplasm, encoded by INP52 or INP53. model.S(601,1858) curated (PR #222)
- H2O + 1-phosphatidyl-1D-myo-inositol 3-phosphate (1-16:0, 2-16:1) → 2 H+ + phosphate + 1-phosphatidyl-1D-myo-inositol (1-16:0, 2-16:1) in the cytoplasm. PI 3-P phosphatase (1-16:0, 2-16:1), cytoplasm, encoded by YMR1 or INP52 or INP53. model.S(601,1794) curated (PR #222)
- H2O + 1-phosphatidyl-1D-myo-inositol 3,5-bisphosphate (1-16:1, 2-16:1) → 2 H+ + phosphate + 1-phosphatidyl-1D-myo-inositol 3-phosphate (1-16:1, 2-16:1) in the cytoplasm. PI 3,5-P2 phosphatase (1-16:1, 2-16:1), cytoplasm, encoded by INP52 or INP53. model.S(601,1859) curated (PR #222)
- H2O + 1-phosphatidyl-1D-myo-inositol 3-phosphate (1-16:1, 2-16:1) → 2 H+ + phosphate + 1-phosphatidyl-1D-myo-inositol (1-16:1, 2-16:1) in the cytoplasm. PI 3-P phosphatase (1-16:1, 2-16:1), cytoplasm, encoded by YMR1 or INP52 or INP53. model.S(601,1795) curated (PR #222)
- H2O + 1-phosphatidyl-1D-myo-inositol 3,5-bisphosphate (1-18:0, 2-16:1) → 2 H+ + phosphate + 1-phosphatidyl-1D-myo-inositol 3-phosphate (1-18:0, 2-16:1) in the cytoplasm. PI 3,5-P2 phosphatase (1-18:0, 2-16:1), cytoplasm, encoded by INP52 or INP53. model.S(601,1860) curated (PR #222)
- H2O + 1-phosphatidyl-1D-myo-inositol 3-phosphate (1-18:0, 2-16:1) → 2 H+ + phosphate + 1-phosphatidyl-1D-myo-inositol (1-18:0, 2-16:1) in the cytoplasm. PI 3-P phosphatase (1-18:0, 2-16:1), cytoplasm, encoded by YMR1 or INP52 or INP53. model.S(601,1796) curated (PR #222)
- H2O + 1-phosphatidyl-1D-myo-inositol 3,5-bisphosphate (1-18:1, 2-16:1) → 2 H+ + phosphate + 1-phosphatidyl-1D-myo-inositol 3-phosphate (1-18:1, 2-16:1) in the cytoplasm. PI 3,5-P2 phosphatase (1-18:1, 2-16:1), cytoplasm, encoded by INP52 or INP53. model.S(601,1861) curated (PR #222)
- H2O + 1-phosphatidyl-1D-myo-inositol 3-phosphate (1-18:1, 2-16:1) → 2 H+ + phosphate + 1-phosphatidyl-1D-myo-inositol (1-18:1, 2-16:1) in the cytoplasm. PI 3-P phosphatase (1-18:1, 2-16:1), cytoplasm, encoded by YMR1 or INP52 or INP53. model.S(601,1797) curated (PR #222)
- H2O + 1-phosphatidyl-1D-myo-inositol 3,5-bisphosphate (1-16:0, 2-18:1) → 2 H+ + phosphate + 1-phosphatidyl-1D-myo-inositol 3-phosphate (1-16:0, 2-18:1) in the cytoplasm. PI 3,5-P2 phosphatase (1-16:0, 2-18:1), cytoplasm, encoded by INP52 or INP53. model.S(601,1862) curated (PR #222)
- H2O + 1-phosphatidyl-1D-myo-inositol 3-phosphate (1-16:0, 2-18:1) → 2 H+ + phosphate + 1-phosphatidyl-1D-myo-inositol (1-16:0, 2-18:1) in the cytoplasm. PI 3-P phosphatase (1-16:0, 2-18:1), cytoplasm, encoded by YMR1 or INP52 or INP53. model.S(601,1798) curated (PR #222)
- H2O + 1-phosphatidyl-1D-myo-inositol 3,5-bisphosphate (1-16:1, 2-18:1) → 2 H+ + phosphate + 1-phosphatidyl-1D-myo-inositol 3-phosphate (1-16:1, 2-18:1) in the cytoplasm. PI 3,5-P2 phosphatase (1-16:1, 2-18:1), cytoplasm, encoded by INP52 or INP53. model.S(601,1863) curated (PR #222)
- H2O + 1-phosphatidyl-1D-myo-inositol 3-phosphate (1-16:1, 2-18:1) → 2 H+ + phosphate + 1-phosphatidyl-1D-myo-inositol (1-16:1, 2-18:1) in the cytoplasm. PI 3-P phosphatase (1-16:1, 2-18:1), cytoplasm, encoded by YMR1 or INP52 or INP53. model.S(601,1799) curated (PR #222)
- H2O + 1-phosphatidyl-1D-myo-inositol 3,5-bisphosphate (1-18:0, 2-18:1) → 2 H+ + phosphate + 1-phosphatidyl-1D-myo-inositol 3-phosphate (1-18:0, 2-18:1) in the cytoplasm. PI 3,5-P2 phosphatase (1-18:0, 2-18:1), cytoplasm, encoded by INP52 or INP53. model.S(601,1864) curated (PR #222)
- H2O + 1-phosphatidyl-1D-myo-inositol 3-phosphate (1-18:0, 2-18:1) → 2 H+ + phosphate + 1-phosphatidyl-1D-myo-inositol (1-18:0, 2-18:1) in the cytoplasm. PI 3-P phosphatase (1-18:0, 2-18:1), cytoplasm, encoded by YMR1 or INP52 or INP53. model.S(601,1800) curated (PR #222)
- H2O + 1-phosphatidyl-1D-myo-inositol 3,5-bisphosphate (1-18:1, 2-18:1) → 2 H+ + phosphate + 1-phosphatidyl-1D-myo-inositol 3-phosphate (1-18:1, 2-18:1) in the cytoplasm. PI 3,5-P2 phosphatase (1-18:1, 2-18:1), cytoplasm, encoded by INP52 or INP53. model.S(601,1865) curated (PR #222)
- H2O + 1-phosphatidyl-1D-myo-inositol 3-phosphate (1-18:1, 2-18:1) → 2 H+ + phosphate + 1-phosphatidyl-1D-myo-inositol (1-18:1, 2-18:1) in the cytoplasm. PI 3-P phosphatase (1-18:1, 2-18:1), cytoplasm, encoded by YMR1 or INP52 or INP53. model.S(601,1801) curated (PR #222)
- 1-phosphatidyl-1D-myo-inositol 4,5-bisphosphate (1-16:0, 2-16:1) + H2O → 2 H+ + 1-phosphatidyl-1D-myo-inositol 4-phosphate (1-16:0, 2-16:1) + phosphate in the cytoplasm. PI 4,5-P2 phosphatase (1-16:0, 2-16:1), cell envelope, encoded by INP51 or INP52 or INP53. model.S(600,1866) curated (PR #222)
- 1-phosphatidyl-1D-myo-inositol 4,5-bisphosphate (1-16:1, 2-16:1) + H2O → 2 H+ + 1-phosphatidyl-1D-myo-inositol 4-phosphate (1-16:1, 2-16:1) + phosphate in the cytoplasm. PI 4,5-P2 phosphatase (1-16:1, 2-16:1), cell envelope, encoded by INP51 or INP52 or INP53. model.S(600,1867) curated (PR #222)
- 1-phosphatidyl-1D-myo-inositol 4,5-bisphosphate (1-18:0, 2-16:1) + H2O → 2 H+ + 1-phosphatidyl-1D-myo-inositol 4-phosphate (1-18:0, 2-16:1) + phosphate in the cytoplasm. PI 4,5-P2 phosphatase (1-18:0, 2-16:1), cell envelope, encoded by INP51 or INP52 or INP53. model.S(600,1868) curated (PR #222)
- 1-phosphatidyl-1D-myo-inositol 4,5-bisphosphate (1-18:1, 2-16:1) + H2O → 2 H+ + 1-phosphatidyl-1D-myo-inositol 4-phosphate (1-18:1, 2-16:1) + phosphate in the cytoplasm. PI 4,5-P2 phosphatase (1-18:1, 2-16:1), cell envelope, encoded by INP51 or INP52 or INP53. model.S(600,1869) curated (PR #222)
- 1-phosphatidyl-1D-myo-inositol 4,5-bisphosphate (1-16:0, 2-18:1) + H2O → 2 H+ + 1-phosphatidyl-1D-myo-inositol 4-phosphate (1-16:0, 2-18:1) + phosphate in the cytoplasm. PI 4,5-P2 phosphatase (1-16:0, 2-18:1), cell envelope, encoded by INP51 or INP52 or INP53. model.S(600,1870) curated (PR #222)
- 1-phosphatidyl-1D-myo-inositol 4,5-bisphosphate (1-16:1, 2-18:1) + H2O → 2 H+ + 1-phosphatidyl-1D-myo-inositol 4-phosphate (1-16:1, 2-18:1) + phosphate in the cytoplasm. PI 4,5-P2 phosphatase (1-16:1, 2-18:1), cell envelope, encoded by INP51 or INP52 or INP53. model.S(600,1871) curated (PR #222)
- 1-phosphatidyl-1D-myo-inositol 4,5-bisphosphate (1-18:0, 2-18:1) + H2O → 2 H+ + 1-phosphatidyl-1D-myo-inositol 4-phosphate (1-18:0, 2-18:1) + phosphate in the cytoplasm. PI 4,5-P2 phosphatase (1-18:0, 2-18:1), cell envelope, encoded by INP51 or INP52 or INP53. model.S(600,1872) curated (PR #222)
- 1-phosphatidyl-1D-myo-inositol 4,5-bisphosphate (1-18:1, 2-18:1) + H2O → 2 H+ + 1-phosphatidyl-1D-myo-inositol 4-phosphate (1-18:1, 2-18:1) + phosphate in the cytoplasm. PI 4,5-P2 phosphatase (1-18:1, 2-18:1), cell envelope, encoded by INP51 or INP52 or INP53. model.S(600,1873) curated (PR #222)
- H2O + 1-phosphatidyl-1D-myo-inositol 4,5-bisphosphate (1-16:0, 2-16:1) → 2 H+ + phosphate + 1-phosphatidyl-1D-myo-inositol 4-phosphate (1-16:0, 2-16:1) in the cytoplasm. PI 4,5-P2 phosphatase (1-16:0, 2-16:1), cytoplasm, encoded by INP51 or INP52 or INP53. model.S(601,1874) curated (PR #222)
- H2O + 1-phosphatidyl-1D-myo-inositol 4-phosphate (1-16:0, 2-16:1) → 2 H+ + phosphate + 1-phosphatidyl-1D-myo-inositol (1-16:0, 2-16:1) in the cytoplasm. PI 4-P phosphatase (1-16:0, 2-16:1), cytoplasm, encoded by INP52 or INP53. model.S(601,1826) curated (PR #222)
- H2O + 1-phosphatidyl-1D-myo-inositol 4,5-bisphosphate (1-16:1, 2-16:1) → 2 H+ + phosphate + 1-phosphatidyl-1D-myo-inositol 4-phosphate (1-16:1, 2-16:1) in the cytoplasm. PI 4,5-P2 phosphatase (1-16:1, 2-16:1), cytoplasm, encoded by INP51 or INP52 or INP53. model.S(601,1875) curated (PR #222)
- H2O + 1-phosphatidyl-1D-myo-inositol 4-phosphate (1-16:1, 2-16:1) → 2 H+ + phosphate + 1-phosphatidyl-1D-myo-inositol (1-16:1, 2-16:1) in the cytoplasm. PI 4-P phosphatase (1-16:1, 2-16:1), cytoplasm, encoded by INP52 or INP53. model.S(601,1827) curated (PR #222)
- H2O + 1-phosphatidyl-1D-myo-inositol 4,5-bisphosphate (1-18:0, 2-16:1) → 2 H+ + phosphate + 1-phosphatidyl-1D-myo-inositol 4-phosphate (1-18:0, 2-16:1) in the cytoplasm. PI 4,5-P2 phosphatase (1-18:0, 2-16:1), cytoplasm, encoded by INP51 or INP52 or INP53. model.S(601,1876) curated (PR #222)
- H2O + 1-phosphatidyl-1D-myo-inositol 4-phosphate (1-18:0, 2-16:1) → 2 H+ + phosphate + 1-phosphatidyl-1D-myo-inositol (1-18:0, 2-16:1) in the cytoplasm. PI 4-P phosphatase (1-18:0, 2-16:1), cytoplasm, encoded by INP52 or INP53. model.S(601,1828) curated (PR #222)
- H2O + 1-phosphatidyl-1D-myo-inositol 4,5-bisphosphate (1-18:1, 2-16:1) → 2 H+ + phosphate + 1-phosphatidyl-1D-myo-inositol 4-phosphate (1-18:1, 2-16:1) in the cytoplasm. PI 4,5-P2 phosphatase (1-18:1, 2-16:1), cytoplasm, encoded by INP51 or INP52 or INP53. model.S(601,1877) curated (PR #222)
- H2O + 1-phosphatidyl-1D-myo-inositol 4-phosphate (1-18:1, 2-16:1) → 2 H+ + phosphate + 1-phosphatidyl-1D-myo-inositol (1-18:1, 2-16:1) in the cytoplasm. PI 4-P phosphatase (1-18:1, 2-16:1), cytoplasm, encoded by INP52 or INP53. model.S(601,1829) curated (PR #222)
- H2O + 1-phosphatidyl-1D-myo-inositol 4,5-bisphosphate (1-16:0, 2-18:1) → 2 H+ + phosphate + 1-phosphatidyl-1D-myo-inositol 4-phosphate (1-16:0, 2-18:1) in the cytoplasm. PI 4,5-P2 phosphatase (1-16:0, 2-18:1), cytoplasm, encoded by INP51 or INP52 or INP53. model.S(601,1878) curated (PR #222)
- H2O + 1-phosphatidyl-1D-myo-inositol 4-phosphate (1-16:0, 2-18:1) → 2 H+ + phosphate + 1-phosphatidyl-1D-myo-inositol (1-16:0, 2-18:1) in the cytoplasm. PI 4-P phosphatase (1-16:0, 2-18:1), cytoplasm, encoded by INP52 or INP53. model.S(601,1830) curated (PR #222)
- H2O + 1-phosphatidyl-1D-myo-inositol 4,5-bisphosphate (1-16:1, 2-18:1) → 2 H+ + phosphate + 1-phosphatidyl-1D-myo-inositol 4-phosphate (1-16:1, 2-18:1) in the cytoplasm. PI 4,5-P2 phosphatase (1-16:1, 2-18:1), cytoplasm, encoded by INP51 or INP52 or INP53. model.S(601,1879) curated (PR #222)
- H2O + 1-phosphatidyl-1D-myo-inositol 4-phosphate (1-16:1, 2-18:1) → 2 H+ + phosphate + 1-phosphatidyl-1D-myo-inositol (1-16:1, 2-18:1) in the cytoplasm. PI 4-P phosphatase (1-16:1, 2-18:1), cytoplasm, encoded by INP52 or INP53. model.S(601,1831) curated (PR #222)
- H2O + 1-phosphatidyl-1D-myo-inositol 4,5-bisphosphate (1-18:0, 2-18:1) → 2 H+ + phosphate + 1-phosphatidyl-1D-myo-inositol 4-phosphate (1-18:0, 2-18:1) in the cytoplasm. PI 4,5-P2 phosphatase (1-18:0, 2-18:1), cytoplasm, encoded by INP51 or INP52 or INP53. model.S(601,1880) curated (PR #222)
- H2O + 1-phosphatidyl-1D-myo-inositol 4-phosphate (1-18:0, 2-18:1) → 2 H+ + phosphate + 1-phosphatidyl-1D-myo-inositol (1-18:0, 2-18:1) in the cytoplasm. PI 4-P phosphatase (1-18:0, 2-18:1), cytoplasm, encoded by INP52 or INP53. model.S(601,1832) curated (PR #222)
- H2O + 1-phosphatidyl-1D-myo-inositol 4,5-bisphosphate (1-18:1, 2-18:1) → 2 H+ + phosphate + 1-phosphatidyl-1D-myo-inositol 4-phosphate (1-18:1, 2-18:1) in the cytoplasm. PI 4,5-P2 phosphatase (1-18:1, 2-18:1), cytoplasm, encoded by INP51 or INP52 or INP53. model.S(601,1881) curated (PR #222)
- H2O + 1-phosphatidyl-1D-myo-inositol 4-phosphate (1-18:1, 2-18:1) → 2 H+ + phosphate + 1-phosphatidyl-1D-myo-inositol (1-18:1, 2-18:1) in the cytoplasm. PI 4-P phosphatase (1-18:1, 2-18:1), cytoplasm, encoded by INP52 or INP53. model.S(601,1833) curated (PR #222)
- H2O + 1-phosphatidyl-1D-myo-inositol 4,5-bisphosphate (1-16:0, 2-16:1) → 2 H+ + phosphate + 1-phosphatidyl-1D-myo-inositol 4-phosphate (1-16:0, 2-16:1) in the cytoplasm. PI 4,5-P2 phosphatase (1-16:0, 2-16:1), ER membrane, encoded by INP54. model.S(1281,1882) curated (PR #222)
- H2O + 1-phosphatidyl-1D-myo-inositol 4-phosphate (1-16:0, 2-16:1) → 2 H+ + phosphate + 1-phosphatidyl-1D-myo-inositol (1-16:0, 2-16:1) in the cytoplasm. PI 4-P phosphatase (1-16:0, 2-16:1), ER membrane, encoded by SAC1. model.S(1281,1834) curated (PR #222)
- H2O + 1-phosphatidyl-1D-myo-inositol 4,5-bisphosphate (1-16:1, 2-16:1) → 2 H+ + phosphate + 1-phosphatidyl-1D-myo-inositol 4-phosphate (1-16:1, 2-16:1) in the cytoplasm. PI 4,5-P2 phosphatase (1-16:1, 2-16:1), ER membrane, encoded by INP54. model.S(1281,1883) curated (PR #222)
- H2O + 1-phosphatidyl-1D-myo-inositol 4-phosphate (1-16:1, 2-16:1) → 2 H+ + phosphate + 1-phosphatidyl-1D-myo-inositol (1-16:1, 2-16:1) in the cytoplasm. PI 4-P phosphatase (1-16:1, 2-16:1), ER membrane, encoded by SAC1. model.S(1281,1835) curated (PR #222)
- H2O + 1-phosphatidyl-1D-myo-inositol 4,5-bisphosphate (1-18:0, 2-16:1) → 2 H+ + phosphate + 1-phosphatidyl-1D-myo-inositol 4-phosphate (1-18:0, 2-16:1) in the cytoplasm. PI 4,5-P2 phosphatase (1-18:0, 2-16:1), ER membrane, encoded by INP54. model.S(1281,1884) curated (PR #222)
- H2O + 1-phosphatidyl-1D-myo-inositol 4-phosphate (1-18:0, 2-16:1) → 2 H+ + phosphate + 1-phosphatidyl-1D-myo-inositol (1-18:0, 2-16:1) in the cytoplasm. PI 4-P phosphatase (1-18:0, 2-16:1), ER membrane, encoded by SAC1. model.S(1281,1836) curated (PR #222)
- H2O + 1-phosphatidyl-1D-myo-inositol 4,5-bisphosphate (1-18:1, 2-16:1) → 2 H+ + phosphate + 1-phosphatidyl-1D-myo-inositol 4-phosphate (1-18:1, 2-16:1) in the cytoplasm. PI 4,5-P2 phosphatase (1-18:1, 2-16:1), ER membrane, encoded by INP54. model.S(1281,1885) curated (PR #222)
- H2O + 1-phosphatidyl-1D-myo-inositol 4-phosphate (1-18:1, 2-16:1) → 2 H+ + phosphate + 1-phosphatidyl-1D-myo-inositol (1-18:1, 2-16:1) in the cytoplasm. PI 4-P phosphatase (1-18:1, 2-16:1), ER membrane, encoded by SAC1. model.S(1281,1837) curated (PR #222)
- H2O + 1-phosphatidyl-1D-myo-inositol 4,5-bisphosphate (1-16:0, 2-18:1) → 2 H+ + phosphate + 1-phosphatidyl-1D-myo-inositol 4-phosphate (1-16:0, 2-18:1) in the cytoplasm. PI 4,5-P2 phosphatase (1-16:0, 2-18:1), ER membrane, encoded by INP54. model.S(1281,1886) curated (PR #222)
- H2O + 1-phosphatidyl-1D-myo-inositol 4-phosphate (1-16:0, 2-18:1) → 2 H+ + phosphate + 1-phosphatidyl-1D-myo-inositol (1-16:0, 2-18:1) in the cytoplasm. PI 4-P phosphatase (1-16:0, 2-18:1), ER membrane, encoded by SAC1. model.S(1281,1838) curated (PR #222)
- H2O + 1-phosphatidyl-1D-myo-inositol 4,5-bisphosphate (1-16:1, 2-18:1) → 2 H+ + phosphate + 1-phosphatidyl-1D-myo-inositol 4-phosphate (1-16:1, 2-18:1) in the cytoplasm. PI 4,5-P2 phosphatase (1-16:1, 2-18:1), ER membrane, encoded by INP54. model.S(1281,1887) curated (PR #222)
- H2O + 1-phosphatidyl-1D-myo-inositol 4-phosphate (1-16:1, 2-18:1) → 2 H+ + phosphate + 1-phosphatidyl-1D-myo-inositol (1-16:1, 2-18:1) in the cytoplasm. PI 4-P phosphatase (1-16:1, 2-18:1), ER membrane, encoded by SAC1. model.S(1281,1839) curated (PR #222)
- H2O + 1-phosphatidyl-1D-myo-inositol 4,5-bisphosphate (1-18:0, 2-18:1) → 2 H+ + phosphate + 1-phosphatidyl-1D-myo-inositol 4-phosphate (1-18:0, 2-18:1) in the cytoplasm. PI 4,5-P2 phosphatase (1-18:0, 2-18:1), ER membrane, encoded by INP54. model.S(1281,1888) curated (PR #222)
- H2O + 1-phosphatidyl-1D-myo-inositol 4-phosphate (1-18:0, 2-18:1) → 2 H+ + phosphate + 1-phosphatidyl-1D-myo-inositol (1-18:0, 2-18:1) in the cytoplasm. PI 4-P phosphatase (1-18:0, 2-18:1), ER membrane, encoded by SAC1. model.S(1281,1840) curated (PR #222)
- H2O + 1-phosphatidyl-1D-myo-inositol 4,5-bisphosphate (1-18:1, 2-18:1) → 2 H+ + phosphate + 1-phosphatidyl-1D-myo-inositol 4-phosphate (1-18:1, 2-18:1) in the cytoplasm. PI 4,5-P2 phosphatase (1-18:1, 2-18:1), ER membrane, encoded by INP54. model.S(1281,1889) curated (PR #222)
- H2O + 1-phosphatidyl-1D-myo-inositol 4-phosphate (1-18:1, 2-18:1) → 2 H+ + phosphate + 1-phosphatidyl-1D-myo-inositol (1-18:1, 2-18:1) in the cytoplasm. PI 4-P phosphatase (1-18:1, 2-18:1), ER membrane, encoded by SAC1. model.S(1281,1841) curated (PR #222)

Genes: VIP1, DDP1, INM2, INM1, INO1, PIS1, LSB6, STT4, INP52, INP53, YMR1, SAC1, INP51, INP54

Subsystem: Inositol phosphate metabolism